updated_calvin_cycle (AzizBenA/iABA974_SoF1_GEM): Glyoxylate and dicarboxylate metabolism
Organism: an organism or community that the file does not name
7 reactions and 12 genes.
The model file names no subsystems; reactions are grouped by the subsystem or pathway that their identifiers have in BiGG, VMH, KEGG or MetaCyc, so a group may be only a fragment of its pathway.

1. 2-dehydro-3-deoxy-phosphogluconate aldolase (DDPGA), EC 4.1.3.16, 4.1.3.42
   4 Hydroxy 2 oxoglutarate <-> Glyoxylate + Pyruvate  (cytosol)

2. Glyoxylate oxidase (GLXO1)
   Glyoxylate + H2O + Nicotinamide adenine dinucleotide -> 2 H+ + Nicotinamide adenine dinucleotide - reduced + Oxalate  (cytosol)
   Genes: AAFOLC_08760

3. Glyoxylate dehydrogenase (GLXO3r), EC 1.2.3.5
   Glyoxylate + H2O + O2 -> Hydrogen peroxide + H+ + Oxalate  (cytosol)
   Genes: AAFOLC_17260

4. Serine-glyoxilate aminotransferase (SPT_syn), EC 2.6.1.45
   Glyoxylate + L-Serine <-> Glycine + Hydroxypyruvate  (cytosol)
   Genes: AAFOLC_20155

5. Glycolate oxidase (GLYCTO1), EC 1.1.3.15
   Glycolate + O2 -> Glyoxylate + Hydrogen peroxide  (cytosol)
   Genes: AAFOLC_20160 or (AAFOLC_04110 and AAFOLC_04115 and AAFOLC_04120)

6. (3R)-3-Hydroxybutanoyl-CoA hydro-lyase (HBCHLR), EC 4.2.1.55
   (R)-3-Hydroxybutyryl-CoA <-> Crotonoyl-CoA + H2O  (cytosol)
   Genes: AAFOLC_08330 or AAFOLC_13640 or AAFOLC_14765 or AAFOLC_17620

7. Tartronate semialdehyde reductase (NADP) (TRSARyr)
   2-Hydroxy-3-oxopropanoate + H+ + Nicotinamide adenine dinucleotide phosphate - reduced -> (R)-Glycerate + Nicotinamide adenine dinucleotide phosphate  (cytosol)
   Genes: AAFOLC_22470

Genes: AAFOLC_08760, AAFOLC_17260, AAFOLC_20160, AAFOLC_04110, AAFOLC_04115, AAFOLC_04120, AAFOLC_08330, AAFOLC_13640, AAFOLC_14765, AAFOLC_17620, AAFOLC_20155, AAFOLC_22470